# Renin-angiotensin system - Canis lupus dingo (dingo)
KEGG pathway clud04614
Organism: Canis lupus dingo (dingo) (Eukaryotes > Animals > Mammals > Carnivora)
Derived from the reference map by orthology, which does not show that the pathway is active here.
Class: Organismal Systems > Endocrine system

Interactions and regulation (reference wiring, genes placed by orthology)
- Key: -> activation, -| inhibition, => induced expression, =| repressed expression, --- binding, -+- dissociation, ..> indirect effect, -/- lost interaction, ... state change.
- Angiotensin (1-7) -> MAS1
- Alamandine -> MRGPRD
- REN -> ATP6AP2
- Angiotensin II -> AGTR2; AGTR1
- Angiotensin A -> AGTR2; AGTR1
- Angiotensin IV -> LNPEP
- Angiotensin III -> AGTR2; AGTR1

Genes
- LNPEP (112654107): leucyl-cystinyl aminopeptidase isoform X1 [K01257; EC 3.4.11.3]
- 112652939: angiotensin-converting enzyme isoform X1 [K01283; EC 3.4.15.1]
- 112653001: angiotensin-converting enzyme-like protein Ace3 isoform X1 [K01283; EC 3.4.15.1]
- PRCP (112642100): lysosomal Pro-X carboxypeptidase [K01285; EC 3.4.16.2]
- CTSG (112657572): cathepsin G [K01319; EC 3.4.21.20]
- PREP (112658497): prolyl endopeptidase [K01322; EC 3.4.21.26]
- KLK1 (112645074): kallikrein-1 isoform X2 [K01325; EC 3.4.21.35]
- 112645075: arginine esterase isoform X1 [K01325; EC 3.4.21.35]
- CMA1 (112657688): chymase isoform X1 [K01329; EC 3.4.21.39]
- REN (112643248): renin isoform X3 [K01380; EC 3.4.23.15]
- MME (112652529): neprilysin isoform X1 [K01389; EC 3.4.24.11]
- THOP1 (112666240): thimet oligopeptidase isoform X1 [K01392; EC 3.4.24.15]
- NLN (112659840): neurolysin, mitochondrial isoform X2 [K01393; EC 3.4.24.16]
- AGTR1 (112661078): angiotensin II receptor type 1 [K04166]
- AGTR2 (112649475): angiotensin II receptor type 2 [K04167]
- MAS1 (112644391): proto-oncogene Mas [K04303]
- MRGPRD (112663088): Mas-related G protein-coupled receptor member D [K08392]
- CPA3 (112661127): mast cell carboxypeptidase A [K08780; EC 3.4.17.1]
- ACE2 (112653200): angiotensin-converting enzyme 2 [K09708; EC 3.4.17.23]
- AGT (112660805): angiotensinogen [K09821]
- ANPEP (112653425): aminopeptidase N [K11140; EC 3.4.11.2]
- ENPEP (112671654): glutamyl aminopeptidase [K11141; EC 3.4.11.7]
- CTSA (112674045): lysosomal protective protein [K13289; EC 3.4.16.5]
- ATP6AP2 (112673176): renin receptor [K19514]
